# Pentose phosphate pathway - Prochlorococcus marinus subsp. marinus CCMP1375
KEGG pathway pma00030
Organism: Prochlorococcus marinus subsp. marinus CCMP1375 (Prokaryotes > Bacteria > Cyanobacteriota > Prochlorococcus)
The steps and any description are KEGG's general ones. This genome's genes are matched to them by orthology.
Class: Metabolism > Carbohydrate metabolism

The pentose phosphate pathway is a process of glucose turnover that produces NADPH as reducing equivalents and pentoses as essential parts of nucleotides. There are two different phases in the pathway. One is irreversible oxidative phase in which glucose-6P is converted to ribulose-5P by oxidative decarboxylation, and NADPH is generated. The other is reversible non-oxidative phase in which phosphorylated sugars are interconverted to generate xylulose-5P, ribulose-5P, and ribose-5P. Phosphoribosyl pyrophosphate (PRPP) formed from ribose-5P is an activated compound used in the biosynthesis of histidine and purine/pyrimidine nucleotides. This pathway map also shows the Entner-Doudoroff pathway where 6-P-gluconate is dehydrated and then cleaved into pyruvate and glyceraldehyde-3P.

## Pentose phosphate pathway (Pentose phosphate cycle) (module M00004, complete in this genome)
1) beta-D-Glucose 6-phosphate => D-Glucono-1,5-lactone 6-phosphate. beta-D-Glucose 6-phosphate + NADP+ <=> D-Glucono-1,5-lactone 6-phosphate + NADPH + H+ (R02736, EC 1.1.1.363, 1.1.1.49). Catalysed by glucose-6-phosphate 1-dehydrogenase: zwf (Pro_1124). Alternatively: beta-D-Glucose 6-phosphate + NAD+ <=> D-Glucono-1,5-lactone 6-phosphate + NADH + H+ (R10907, EC 1.1.1.363). Catalysed by glucose-6-phosphate 1-dehydrogenase: zwf.
2) D-Glucono-1,5-lactone 6-phosphate => 6-Phospho-D-gluconate. D-Glucono-1,5-lactone 6-phosphate + H2O <=> 6-Phospho-D-gluconate (R02035, EC 3.1.1.31). Catalysed by 6-phosphogluconolactonase: nagB (Pro_0844).
3) 6-Phospho-D-gluconate => D-Ribulose 5-phosphate. 6-Phospho-D-gluconate + NADP+ <=> D-Ribulose 5-phosphate + CO2 + NADPH + H+ (R01528, EC 1.1.1.44). Catalysed by 6-phosphogluconate dehydrogenase: gnd (Pro_0843). Alternatively: 6-Phospho-D-gluconate + NAD+ <=> D-Ribulose 5-phosphate + CO2 + NADH + H+ (R10221, EC 1.1.1.343). Catalysed by 6-phosphogluconate dehydrogenase: gnd.
4) D-Ribulose 5-phosphate <=> D-Xylulose 5-phosphate (R01529, EC 5.1.3.1). Catalysed by ribulose-phosphate 3-epimerase: rpe (Pro_0839).
5) From the product of step 3: D-Ribulose 5-phosphate <=> D-Ribose 5-phosphate. D-Ribose 5-phosphate <=> D-Ribulose 5-phosphate (R01056, EC 5.3.1.6). Catalysed by ribose 5-phosphate isomerase A: rpi (Pro_1644).
6) D-Ribose 5-phosphate + D-Xylulose 5-phosphate <=> Sedoheptulose 7-phosphate + D-Glyceraldehyde 3-phosphate. Sedoheptulose 7-phosphate + D-Glyceraldehyde 3-phosphate <=> D-Ribose 5-phosphate + D-Xylulose 5-phosphate (R01641, EC 2.2.1.1). Catalysed by transketolase: Pro_1280, Pro_1281, tktA (Pro_1770).
7) Sedoheptulose 7-phosphate + D-Glyceraldehyde 3-phosphate <=> D-Erythrose 4-phosphate + D-Fructose 6-phosphate (R08575, EC 2.2.1.2). Catalysed by transaldolase: tal (Pro_0519).
8) D-Erythrose 4-phosphate + D-Xylulose 5-phosphate <=> D-Fructose 6-phosphate + D-Glyceraldehyde 3-phosphate. D-Fructose 6-phosphate + D-Glyceraldehyde 3-phosphate <=> D-Erythrose 4-phosphate + D-Xylulose 5-phosphate (R01067, EC 2.2.1.1). Catalysed by transketolase: Pro_1280, Pro_1281, tktA.
9) D-Fructose 6-phosphate <=> alpha-D-Glucose 6-phosphate. alpha-D-Glucose 6-phosphate <=> D-Fructose 6-phosphate (R13199, EC 5.3.1.9). Catalysed by glucose-6-phosphate isomerase: pgi (Pro_0946).
10) alpha-D-Glucose 6-phosphate <=> beta-D-Glucose 6-phosphate (R02739, EC 5.3.1.9). Catalysed by glucose-6-phosphate isomerase: pgi.

## Further reactions
- D-Fructose 1,6-bisphosphate <=> D-Glyceraldehyde 3-phosphate. D-Fructose 1,6-bisphosphate <=> Glycerone phosphate + D-Glyceraldehyde 3-phosphate (R01068, EC 4.1.2.13). Catalysed by fructose-bisphosphate aldolase, class I: fda (Pro_0856); fructose-bisphosphate aldolase, class II: cbbA (Pro_0855).
- 2-Dehydro-3-deoxy-6-phospho-D-gluconate <=> D-Glyceraldehyde 3-phosphate + Pyruvate (R05605, EC 4.1.2.14). Catalysed by 2-dehydro-3-deoxyphosphogluconate aldolase / (4S)-4-hydroxy-2-oxoglutarate aldolase: eda (Pro_0254).
- D-Ribose 5-phosphate <=> 5-Phospho-alpha-D-ribose 1-diphosphate. ATP + D-Ribose 5-phosphate <=> AMP + 5-Phospho-alpha-D-ribose 1-diphosphate (R01049, EC 2.7.6.1). Catalysed by ribose-phosphate pyrophosphokinase: prsA (Pro_1118).
- D-Fructose 1,6-bisphosphate => D-Fructose 6-phosphate. D-Fructose 1,6-bisphosphate + H2O <=> D-Fructose 6-phosphate + Orthophosphate (R00762, EC 3.1.3.11). Catalysed by fructose-1,6-bisphosphatase II / sedoheptulose-1,7-bisphosphatase: glpX (Pro_0840).
- alpha-D-Glucose 6-phosphate <=> beta-D-Fructose 6-phosphate (R02740, EC 5.3.1.9). Catalysed by glucose-6-phosphate isomerase: pgi.
- D-Ribose <=> D-Ribose 5-phosphate. ATP + D-Ribose <=> ADP + D-Ribose 5-phosphate (R01051, EC 2.7.1.15). Catalysed by ribokinase: rbsK (Pro_1157).
- alpha-D-Ribose 1-phosphate <=> D-Ribose 5-phosphate (R01057, EC 5.4.2.2). Catalysed by phosphoglucomutase: pgm (Pro_0090).
- 2-Deoxy-D-ribose 5-phosphate <=> D-Glyceraldehyde 3-phosphate. 2-Deoxy-D-ribose 5-phosphate <=> D-Glyceraldehyde 3-phosphate + Acetaldehyde (R01066, EC 4.1.2.4). Catalysed by deoxyribose-phosphate aldolase: deoC (Pro_0396).
- Deoxyribose <=> 2-Deoxy-D-ribose 5-phosphate. 2-Deoxy-D-ribose 5-phosphate + ADP <=> Deoxyribose + ATP (R02750, EC 2.7.1.15). Catalysed by ribokinase: rbsK.

## Modules complete in this genome
- Pentose phosphate pathway (Pentose phosphate cycle) (M00004)
- PRPP biosynthesis, ribose-5P => PRPP (M00005)
- Pentose phosphate pathway, oxidative phase, glucose-6P => ribulose-5P (M00006)
- Pentose phosphate pathway, non-oxidative phase, fructose-6P => ribose-5P (M00007)
